AGORA2 Staphylococcus aureus M1533: Methionine and cysteine metabolism
Organism: Staphylococcus aureus M1533
19 reactions and 20 genes.

1. Methyltransferase (5MTHCYST), EC 2.1.1.-
   5 Methyltetrahydropteroyltri L glutamate + S-Adenosyl-L-homocysteine + H+ <=> S-Adenosyl-L-methionine + Tetrahydropteroyltri L glutamate  (cytosol)
   Genes: UEI_RS16725
   MetaNetX MNXR29256

2. S-adenosylhomocysteine nucleosidase reversible (AHCYSNS_r), EC 3.2.2.9
   S-Adenosyl-L-homocysteine + H2O <=> Adenine + S-Ribosyl-L-homocysteine  (cytosol)
   Genes: UEI_RS09480 and UEI_RS09480
   MetaNetX MNXR579

3. S-ribosylhomocysteine cleavage enzyme (RHCCE), EC 4.4.1.21
   S-Ribosyl-L-homocysteine => 4,5-dihydroxy-2,3-pentanedione + L-homocysteine  (cytosol)
   Genes: UEI_RS12180
   MetaNetX MNXR4623

4. Cystathionine Beta-Synthase (CYSTS), EC 4.2.1.22
   L-homocysteine + L-serine => L-cystathionine + H2O  (cytosol)
   Genes: 1158501.3.2605_8.peg or 1158501.3.34_5.peg
   Rhea 10115; KEGG R01290; MetaNetX MNXR97019

5. Cystathionine G-Lyase (CYSTGL), EC 4.4.1.1
   L-cystathionine + H2O => 2-Oxobutanoate + L-cysteine + Ammonium  (cytosol)
   Genes: UEI_RS17100
   Rhea 14008; KEGG R01001; MetaNetX MNXR97012

6. O-succinylhomoserine lyase (elimination), reversible (SHSL4r), EC 4.2.99.9
   H2O + O-Succinyl-L-homoserine <=> 2-Oxobutanoate + H+ + Ammonium + Succinate  (cytosol)
   Genes: UEI_RS16740
   MetaNetX MNXR84197

7. O-succinylhomoserine lyase reversible (SHSL1r), EC 4.2.99.9
   L-cysteine + O-Succinyl-L-homoserine <=> L-cystathionine + H+ + Succinate  (cytosol)
   Genes: UEI_RS16740
   MetaNetX MNXR15065

8. cystathionine b-lyase (CYSTL), EC 4.4.1.8
   L-cystathionine + H2O => L-homocysteine + Ammonium + Pyruvate  (cytosol)
   Genes: UEI_RS16735
   MetaNetX MNXR93712

9. Methionine Synthase (METS), EC 2.1.1.13
   5-Methyltetrahydrofolate + L-homocysteine => H+ + L-methionine + 5,6,7,8-Tetrahydrofolate  (cytosol)
   Rhea 11175; KEGG R00946; MetaNetX MNXR101481

10. Methionine Adenosyltransferase (METAT), EC 2.5.1.6
   ATP + H2O + L-methionine => S-Adenosyl-L-methionine + phosphate + Diphosphate  (cytosol)
   Genes: UEI_RS10390
   Rhea 21083; KEGG R00177; MetaNetX MNXR101407

11. L-methionine-S-oxide reductase, reversible (METSOXR1r), EC 1.8.4.13, 1.8.4.14
   L-Methionine Sulfoxide + Reduced thioredoxin <=> H2O + L-methionine + Oxidized thioredoxin  (cytosol)
   Genes: UEI_RS14770 or UEI_RS08640
   MetaNetX MNXR83306

12. cysteine synthase (Thiosulfate) (CYSS3r), EC 2.5.1.47
   O-Acetyl-L-serine + Reduced thioredoxin + thiosulfate(2-) <=> Acetate + L-cysteine + H+ + Sulfite + Oxidized thioredoxin  (cytosol)
   Genes: UEI_RS15550 or UEI_RS04195
   MetaNetX MNXR82091

13. Cysteine Desulfhydrase (CYSDS), EC 4.4.1.1
   L-cysteine + H2O => Hydrogen sulfide + Ammonium + Pyruvate  (cytosol)
   Genes: UEI_RS17100 or UEI_RS16735
   MetaNetX MNXR82085

14. cysteine synthase (CYSS), EC 2.5.1.47
   O-Acetyl-L-serine + Hydrogen sulfide => Acetate + L-cysteine + H+  (cytosol)
   Genes: 1158501.3.2605_8.peg or 1158501.3.34_5.peg
   MetaNetX MNXR30965

15. O-Acetyl-L-homoserine succinate-lyase (adding cysteine) (METB1), EC 2.5.1.48
   O-Acetyl-L-homoserine + L-cysteine => Acetate + L-cystathionine + H+  (cytosol)
   Genes: 1158501.3.2529.peg
   MetaNetX MNXR79604

16. 5 methyltetrahydropteroyltriglutamate homocysteine S methyltransferase (MTHPTGHM), EC 2.1.1.14
   5 Methyltetrahydropteroyltri L glutamate + L-homocysteine => L-methionine + Tetrahydropteroyltri L glutamate  (cytosol)
   Genes: 1158501.3.2526_18.peg
   MetaNetX MNXR7613

17. homoserine O-trans-acetylase (HSERTA), EC 2.3.1.31
   Acetyl-CoA + L-homoserine <=> O-Acetyl-L-homoserine + CoA  (cytosol)
   Genes: 1158501.3.2192.peg
   MetaNetX MNXR3046

18. Serine acetyltransferase (EC 2.3.1.30) (SERATi)
   Acetyl-CoA + L-serine => O-Acetyl-L-serine + CoA  (cytosol)
   Genes: 1158501.3.50_1.peg or 1158501.3.897_3.peg
   MetaNetX MNXR4808

19. L-Serine Ammonia-Lyase Ec:4.3.1.17 (r0060)
   L-serine => Ammonium + Pyruvate  (cytosol)
   Genes: UEI_RS14125 and UEI_RS14120
   MetaNetX MNXR84190

Genes: UEI_RS16725, UEI_RS09480, UEI_RS17100, UEI_RS16735, 1158501.3.2605_8.peg, 1158501.3.34_5.peg, UEI_RS15550, UEI_RS04195, 1158501.3.2192.peg, UEI_RS10390, 1158501.3.2529.peg, UEI_RS14770, UEI_RS08640, 1158501.3.2526_18.peg, UEI_RS12180, 1158501.3.50_1.peg, 1158501.3.897_3.peg, UEI_RS16740, UEI_RS14125, UEI_RS14120